One subsystem of AGORA2 Staphylococcus aureus subsp aureus N315, a genome-scale metabolic model of Staphylococcus aureus subsp aureus N315, version 2.01: 9 reactions and 6 genes.

reaction | equation | compartment | EC | gene rule | PMID
6-phospho-beta-galactosidase | H2O + Lactose 6-phosphate ⇌ 6-Phospho-D-galactose + D-glucose | cytosol | 3.2.1.85 | - | -
6-phospho-beta-galactosidase | H2O + Lactose 6-phosphate ⇌ 6-Phospho-D-galactose + beta D-glucose | cytosol | 3.2.1.85 | SA_RS11465 | -
galactose-6-phosphate isomerase | 6-Phospho-D-galactose ⇌ D-Tagatose 6-phosphate | cytosol | 5.3.1.26 | - | -
Galactitol-1-phosphate dehydrogenase | Galactitol 1-phosphate + NAD+ ⇌ H+ + NADH + D-Tagatose 6-phosphate | cytosol | 1.1.1.251 | SA_RS01410 | -
Galactokinase | ATP + D-Galactose → ADP + D-galactopyranose 1-phosphate + H+ | cytosol | 2.7.1.6 | - | -
UDPglucose-Hexose-1-Phosphate Uridylyltransferase | D-galactopyranose 1-phosphate + UDPglucose ⇌ D-Glucose 1-phosphate + UDP-D-galactose(2-) | cytosol | 2.7.7.12 | - | -
UTP-Glucose-1-Phosphate Uridylyltransferase | D-Glucose 1-phosphate + H+ + UTP ⇌ Diphosphate + UDPglucose | cytosol | 2.7.7.9 | SA_RS13120 | -
UDPglucose 4-Epimerase | UDPglucose ⇌ UDP-D-galactose(2-) | cytosol | 5.1.3.2 | SA_RS00780 or SA_RS00955 | -
Tagatose-bisphosphate aldolase | D-Tagatose 1,6-biphosphate ⇌ Dihydroxyacetone phosphate + Glyceraldehyde 3-phosphate | cytosol | 4.1.2.40 | SA_RS11480 | -

Genes: SA_RS11465, SA_RS13120, SA_RS01410, SA_RS11480, SA_RS00780, SA_RS00955

Subsystem: Galactose metabolism